Biosynthesis of vancomycin group antibiotics in Pedobacter saltans (strain ATCC 51119 / DSM 12145 / JCM 21818 / LMG 10337 / NBRC 100064 / NCIMB 13643)
Subsystem of Path2Models BMID000000140509, a genome-scale metabolic model of Pedobacter saltans (strain ATCC 51119 / DSM 12145 / JCM 21818 / LMG 10337 / NBRC 100064 / NCIMB 13643). It holds 1 reaction and 3 genes.
The model assigns no subsystems; reactions are grouped by the KEGG pathway of their KEGG reaction, so a group may be only a fragment of its pathway. Arrows are two-way because the pipeline did not curate directions.

1. dTDPglucose 4,6-hydro-lyase (MNXR5009_i), EC 4.2.1.46
   H2O + dTDP-4-dehydro-6-deoxy-alpha-D-glucose <=> dTDP-alpha-D-glucose  (intracellular)
   Genes: Pedsa_3846 or Pedsa_3848 or MetaCyc_GHB2_3915_MONOMER

Genes: Pedsa_3846, Pedsa_3848, MetaCyc_GHB2_3915_MONOMER